2585117.3 (emmamglass/ProbioticsAndWomensHealth): Alanine, aspartate and glutamate metabolism
Organism: Alistipes onderdonkii subsp. vulgaris
17 reactions and 26 genes.
The model file names no subsystems; reactions are grouped by the subsystem or pathway that their identifiers have in BiGG, VMH, KEGG or MetaCyc, so a group may be only a fragment of its pathway.
Identifiers like aok:A3BBH6_00390 are KEGG genes, often of other species, which seem to stand in for this genome's matching genes.

1. L-Alanine:NAD+ oxidoreductase (deaminating), EC 1.4.1.1
   H2O + NAD + L-Alanine ⇌ NADH + NH3 + Pyruvate + H+  (cytosol)
   Genes: aok:A3BBH6_00390

2. 2-Oxoglutaramate amidohydrolase, EC 3.5.1.-, 3.5.1.111, 3.5.1.3
   2-Oxoglutaramate + H2O ⇌ NH3 + 2-Oxoglutarate  (cytosol)
   Genes: aok:A3BBH6_00480 or hgn:E6W36_08880

3. 2-oxoglutarate-glutamate aminotransferase, EC 2.6.1.1
   L-Aspartate + 2-Oxoglutarate ⇌ L-Glutamate + Oxaloacetate  (cytosol)
   Genes: aok:A3BBH6_05320

4. Glutamate-Ammonia Ligase, EC 6.3.1.2
   L-Glutamate + ATP + NH3 → L-Glutamine + ADP + Phosphate + H+  (cytosol)
   Genes: aok:A3BBH6_03230

5. GLUN, EC 3.5.1.2, 3.5.1.38, 6.3.5.4
   H2O + L-Glutamine → NH3 + L-Glutamate  (cytosol)
   Genes: aok:A3BBH6_04210 or aok:A3BBH6_04220 or aok:A3BBH6_24940 or haxi:HAALTHF_04080n

6. Glucosamine--Fructose-6-Phosphate Aminotransferase (Isomerizing), EC 2.6.1.16
   L-Glutamine + D-fructose-6-phosphate ⇌ L-Glutamate + D-Glucosamine phosphate  (cytosol)
   Genes: aok:A3BBH6_27550

7. GOGAT, EC 1.4.1.13
   NADP + 2 L-Glutamate ⇌ NADPH + 2-Oxoglutarate + L-Glutamine + H+  (cytosol)
   Genes: clj:CLJU_c37240 or dps:DP0632 or aok:A3BBH6_18710

8. Glutamate Dehydrogenase 2, EC 1.4.1.3, 1.4.1.4
   H2O + NADP + L-Glutamate ⇌ NADPH + NH3 + 2-Oxoglutarate + H+  (cytosol)
   Genes: clj:CLJU_c37240 or dps:DP0632 or mbj:KQ51_01037 or aok:A3BBH6_07380 or aok:A3BBH6_18710 or aok:A3BBH6_03770

9. AS, EC 6.3.5.4
   H2O + ATP + L-Aspartate + L-Glutamine → PPi + AMP + L-Glutamate + 2 H+ + L-Asparagine  (cytosol)
   Genes: aok:A3BBH6_08010

10. GLUDC, EC 4.1.1.15
   L-Glutamate + H+ → GABA + CO2  (cytosol)
   Genes: aok:A3BBH6_25130

11. L-Asparagine:2-oxo-acid aminotransferase, EC 2.6.1.14
   L-Asparagine + 2-Oxo acid ⇌ 2-Oxosuccinamate + L-Amino acid  (cytosol)
   Genes: egv:EGCR1_09530

12. 2-Oxosuccinamate amidohydrolase, EC 3.5.1.-, 3.5.1.3
   H2O + 2-Oxosuccinamate ⇌ NH3 + Oxaloacetate  (cytosol)
   Genes: aok:A3BBH6_00480 or hgn:E6W36_08880

13. ASNN, EC 3.5.1.1, 3.5.1.38
   H2O + L-Asparagine → NH3 + L-Aspartate  (cytosol)
   Genes: aok:A3BBH6_12550 or lec:LGMK_02530

14. ARGSS, EC 6.3.4.5
   Citrulline + ATP + L-Aspartate → L-Argininosuccinate + PPi + AMP + 2 H+  (cytosol)
   Genes: bbl:BLBBGE_313 or aok:A3BBH6_09860

15. 2-(Nomega-L-arginino)succinate arginine-lyase (fumarate-forming), EC 4.3.2.1
   L-Argininosuccinate ⇌ L-Arginine + Fumarate  (cytosol)
   Genes: aok:A3BBH6_09920

16. L-Aspartate ammonia-lyase, EC 3.5.1.38, 4.3.1.1
   L-Aspartate ⇌ NH3 + Fumarate  (cytosol)
   Genes: aok:A3BBH6_29110

17. L-ASPARTATE-OXIDASE-RXN, EC 1.4.3.16, 1.4.3.2
   H2O + O2 + L-Aspartate → NH3 + H2O2 + Oxaloacetate  (cytosol)
   Genes: aok:A3BBH6_17810

Genes: aok:A3BBH6_03230, aok:A3BBH6_04210, aok:A3BBH6_04220, aok:A3BBH6_24940, haxi:HAALTHF_04080n, egv:EGCR1_09530, aok:A3BBH6_05320, aok:A3BBH6_27550, bbl:BLBBGE_313, aok:A3BBH6_09860, aok:A3BBH6_00390, clj:CLJU_c37240, dps:DP0632, aok:A3BBH6_18710, mbj:KQ51_01037, aok:A3BBH6_07380, aok:A3BBH6_03770, aok:A3BBH6_25130, aok:A3BBH6_00480, hgn:E6W36_08880, aok:A3BBH6_08010, aok:A3BBH6_29110, aok:A3BBH6_12550, lec:LGMK_02530, aok:A3BBH6_09920, aok:A3BBH6_17810